1352.8996 (emmamglass/PATHGENN): genome-scale metabolic model of Enterococcus faecium
File 1352.8996.sbml in the GitHub repository emmamglass/PATHGENN.

The model has 1079 reactions, 1161 metabolites and 910 genes. Metabolites by compartment: cytosol 1112, extracellular 49.
The model file names no subsystems; reactions are grouped by the subsystem or pathway that their identifiers have in BiGG, VMH, KEGG or MetaCyc, so a group may be only a fragment of its pathway.

Subsystems (reactions, genes):
- Reactions with no subsystem: 102, 121
- Purine metabolism: 82, 86
- Pyrimidine metabolism: 71, 59
- Exchange and demand reactions: 50, 0
- Fatty acid biosynthesis: 42, 15
- Transport: 41, 0
- Glycolysis / Gluconeogenesis: 30, 59
- Galactose metabolism: 24, 38
- Cysteine and methionine metabolism: 24, 30
- Pentose phosphate pathway: 21, 32
- Metabolism of xenobiotics by cytochrome P450: 21, 6
- Amino sugar and nucleotide sugar metabolism: 20, 26
- Pentose and glucuronate interconversions: 20, 23
- Arginine and proline metabolism: 18, 27
- Fructose and mannose metabolism: 17, 66
- Nicotinate and nicotinamide metabolism: 16, 19
- Starch and sucrose metabolism: 16, 37
- Ubiquinone and other terpenoid-quinone biosynthesis: 16, 15
- Glycine, serine and threonine metabolism: 14, 22
- Glycerophospholipid metabolism: 14, 13
- Porphyrin and chlorophyll metabolism: 14, 18
- Valine, leucine and isoleucine degradation: 13, 7
- Pyruvate metabolism: 12, 22
- One carbon pool by folate: 12, 15
- Phenylalanine, tyrosine and tryptophan biosynthesis: 12, 19
- Lysine biosynthesis: 12, 19
- Pantothenate and CoA biosynthesis: 12, 10
- Chlorocyclohexane and chlorobenzene degradation: 12, 5
- Alanine, aspartate and glutamate metabolism: 12, 18
- Terpenoid backbone biosynthesis: 12, 11
- Phenylalanine metabolism: 12, 16
- Glycerolipid metabolism: 9, 18
- Propanoate metabolism: 9, 11
- Chloroalkane and chloroalkene degradation: 9, 10
- Glyoxylate and dicarboxylate metabolism: 8, 12
- Inositol phosphate metabolism: 8, 13
- Fatty acid elongation: 8, 4
- Drug metabolism - other enzymes: 8, 12
- Tryptophan metabolism: 8, 6
- Methane metabolism: 7, 10
- Streptomycin biosynthesis: 7, 15
- Peptidoglycan biosynthesis: 7, 10
- Riboflavin metabolism: 6, 16
- Vitamin B6 metabolism: 6, 5
- Nitrogen metabolism: 6, 14
- Selenocompound metabolism: 6, 20
- beta-Alanine metabolism: 6, 7
- Folate biosynthesis: 6, 3
- Benzoate degradation: 6, 8
- Aminobenzoate degradation: 6, 9
- Thiamine metabolism: 6, 6
- Sulfur metabolism: 5, 6
- Glutathione metabolism: 5, 6
- D-Glutamine and D-glutamate metabolism: 4, 6
- Taurine and hypotaurine metabolism: 4, 4
- Biotin metabolism: 4, 4
- Phenylpropanoid biosynthesis: 4, 4
- Primary bile acid biosynthesis: 4, 3
- Monoterpenoid biosynthesis: 4, 1
- Valine, leucine and isoleucine biosynthesis: 4, 4
- Drug metabolism - cytochrome P450: 4, 5
- Carbon fixation in photosynthetic organisms: 3, 7
- D-Alanine metabolism: 3, 7
- Tyrosine metabolism: 3, 6
- Sphingolipid metabolism: 3, 9
- Nitrotoluene degradation: 3, 1
- Histidine metabolism: 3, 2
- Xylene degradation: 3, 2
- Phosphonate and phosphinate metabolism: 2, 3
- Citrate cycle (TCA cycle): 2, 4
- Lipoic acid metabolism: 2, 2
- Ascorbate and aldarate metabolism: 2, 14
- Butanoate metabolism: 2, 2
- Naphthalene degradation: 2, 5
- Fatty Acid Degradation: 2, 6
- Aminoacyl-tRNA biosynthesis: 2, 4
- Carbon fixation pathways in prokaryotes: 2, 2
- Lipopolysaccharide biosynthesis: 2, 2
- Limonene and pinene degradation: 2, 2
- Caprolactam degradation: 2, 2
- Butirosin and neomycin biosynthesis: 2, 2
- Cyanoamino acid metabolism: 2, 2
- Fluorobenzoate degradation: 2, 1
- Toluene degradation: 2, 1
- Styrene degradation: 2, 4
- Arachidonic acid metabolism: 2, 1
- capsaicin biosynthesis: 2, 0
- glycerol degradation V: 1, 5
- Biosynthesis of vancomycin group antibiotics: 1, 1
- vancomycin resistance I: 1, 1
- superpathway of seleno-compound metabolism: 1, 3
- N-Glycan biosynthesis: 1, 2
- Biosynthesis of unsaturated fatty acids: 1, 4
- Glycosphingolipid biosynthesis - ganglio series: 1, 2
- lactose degradation II: 1, 5
- pyruvate fermentation to acetate and lactate I: 1, 5
- enterobacterial common antigen biosynthesis: 1, 2
- beta-alanine biosynthesis II: 1, 2
- Steroid hormone biosynthesis: 1, 1
- molybdenum cofactor biosynthesis: 1, 3
- trehalose degradation I (low osmolarity): 1, 3
- dTDP-3-acetamido-alpha-D-fucose biosynthesis: 1, 1
- cyanate degradation: 1, 3
- unsaturated, even numbered fatty acid beta-oxidation: 1, 1
- Synthesis and degradation of ketone bodies: 1, 1
- Biosynthesis of ansamycins: 1, 2
- Ether lipid metabolism: 1, 1
- Retinol metabolism: 1, 4
- ribose phosphorylation: 1, 1
- superpathway of cytosolic glycolysis (plants), pyruvate dehydrogenase and TCA cycle: 1, 2
- citrate lyase activation: 1, 2
- nylon-6 oligomer degradation: 1, 1
- Penicillin and cephalosporin biosynthesis: 1, 1
- fructoselysine and psicoselysine degradation: 1, 1
- indole-3-acetate degradation: 1, 0
- L-methionine biosynthesis IV (archaea): 1, 0
- L-lysine biosynthesis I: 1, 0
- Bisphenol degradation: 1, 0
- superpathway of phospholipid biosynthesis I (bacteria): 1, 0
- rubber biosynthesis: 1, 0
- iron reduction and absorption: 1, 0
- nitrate reduction I (denitrification): 1, 0
- nitrogen fixation II (flavodoxin): 1, 0
- 4-aminophenol degradation: 1, 0
- nitrate reduction V (assimilatory): 1, 0
- poly(ribitol phosphate) wall teichoic acid biosynthesis I (B. subtilis): 1, 0
- nitrite-dependent anaerobic methane oxidation: 1, 0
- hydrogen production I: 1, 0
- 1,3-propanediol biosynthesis (engineered): 1, 0

Biomass reaction Biomass Reaction: 0.4 Protein biosynthesis + 0.15 RNA transcription + 0.05 DNA replication + 0.05 Lipid + 0.2 Cell Wall polymer + 0.2 Cofactor Pool + 20 H2O + 20 ATP => Biomass + 20 ADP + 20 Phosphate